AGORA2 Escherichia coli 8 2524: Ubiquinone and other terpenoid-quinone biosynthesis
Organism: Escherichia coli 8 2524
28 reactions and 18 genes.

1. oxidoreductase, EC 1.14.13.-
   2-Octaprenyl-3-methyl-6-methoxy-1,4-benzoquinone + NADPH + O2 -> H2O + NADP+ + 2-Octaprenyl-3-methyl-5-hydroxy-6-methoxy-1,4-benzoquinone  (cytosol)
   Genes: 1005460.3.748_16.peg

2. 3-demethylubiquinone-9 3-o-methyltransferase, EC 2.1.1.64
   S-Adenosyl-L-methionine + 2-Octaprenyl-3-methyl-5-hydroxy-6-methoxy-1,4-benzoquinone <-> S-Adenosyl-L-homocysteine + Ubiquinone-8  (cytosol)
   Genes: 1005460.3.2902_11.peg or 1005460.3.2902_11.peg

3. S-adenosylmethione,2-demthylmenaquinone methyltransferase (menaquinone 7)
   S-Adenosyl-L-homocysteine + Menaquinol 7 + NADP+ -> 2-Demethylmenaquinone 7 + S-Adenosyl-L-methionine + NADPH  (cytosol)

4. 1,4-dihydroxy-2-naphthoate polyprenyltransferase, EC 2.5.1.74
   2-Demethylmenaquinone 7 + CO2 + NADH + Diphosphate -> 1,4-Dihydroxy-2-naphthoate + all-trans-Heptaprenyl diphosphate + NAD+  (cytosol)

5. 1,4-dihydroxy-2-naphthoate octaprenyltransferase (EC 2.5.1.74)
   1,4-Dihydroxy-2-naphthoate + Phytyl diphosphate <-> CO2 + Demethylphylloquinone + H+ + Diphosphate  (cytosol)
   Genes: WP_001308187.1

6. 1,4-dihydroxy-2-naphthoate octaprenyltransferase
   1,4-Dihydroxy-2-naphthoate + all-trans-Octaprenyl diphosphate -> 2-Demethylmenaquinone 8 + CO2 + H+ + Diphosphate  (cytosol)
   Genes: 1005460.3.4800.peg

7. S-adenosylmethione:2-demthylmenaquinone methyltransferase (menaquinone 8)
   2-Demethylmenaquinone 8 + S-Adenosyl-L-methionine <-> S-Adenosyl-L-homocysteine + H+ + Menaquinone 8  (cytosol)
   Genes: 1005460.3.4693.peg

8. 1,4-dihydroxy-2-naphthoate octaprenyltransferase, EC 2.5.1.74
   1,4-Dihydroxy-2-naphthoate + H+ + all-trans-Octaprenyl diphosphate -> 2-Demethylmenaquinol 8 + CO2 + Diphosphate  (cytosol)
   Genes: WP_001308187.1

9. S-adenosylmethione:2-demthylmenaquinole methyltransferase (menaquinone 8), EC 2.1.1.163
   2-Demethylmenaquinol 8 + S-Adenosyl-L-methionine -> S-Adenosyl-L-homocysteine + H+ + Menaquinol 8  (cytosol)

10. 3-Dimethylubiquinonol 3-methyltransferase, EC 2.1.1.64
   2-Octaprenyl-3-methyl-5-hydroxy-6-methoxy-1,4-benzoquinol + S-Adenosyl-L-methionine -> S-Adenosyl-L-homocysteine + H+ + Ubiquinol-8  (cytosol)

11. 2-octaprenyl-6-hydroxyphenol methylase, EC 2.1.1.222, 2.1.1.64
   2-Octaprenyl-6-hydroxyphenol + S-Adenosyl-L-methionine -> 2-Octaprenyl-6-methoxyphenol + S-Adenosyl-L-homocysteine + H+  (cytosol)
   Genes: 1005460.3.2902_11.peg or 1005460.3.2902_11.peg

12. 2-octaprenyl-6-methoxyphenol hydroxylase, EC 1.14.13.-
   2-Octaprenyl-6-methoxyphenol + O2 -> 2-Octaprenyl-6-methoxy-1,4-benzoquinone + H2O  (cytosol)
   Genes: 1005460.3.3642.peg

13. 2-octaprenyl-6-methoxyphenol hydroxylase (anaerobic), EC 1.14.13.-
   2-Octaprenyl-6-methoxyphenol + 2 ATP + 3 H2O + NAD+ -> 2-Octaprenyl-6-methoxy-1,4-benzoquinol + 2 ADP + 3 H+ + NADH + 2 phosphate  (cytosol)

14. 2-Octaprenyl-6-methoxy-benzoquinol methylase, EC 2.1.1.201
   2-Octaprenyl-6-methoxy-1,4-benzoquinol + S-Adenosyl-L-methionine -> 2-Octaprenyl-3-methyl-6-methoxy- 1,4-benzoquinol + S-Adenosyl-L-homocysteine + H+  (cytosol)

15. 2-Octaprenyl-3-methyl-6-methoxy-1,4-benzoquinol hydroxylase (anaerobic), EC 1.14.13.-
   2-Octaprenyl-3-methyl-6-methoxy- 1,4-benzoquinol + 2 ATP + 3 H2O + NAD+ -> 2-Octaprenyl-3-methyl-5-hydroxy-6-methoxy-1,4-benzoquinol + 2 ADP + 3 H+ + NADH + 2 phosphate  (cytosol)

16. Chorismate pyruvate lyase, EC 4.1.3.40
   chorismate -> 4-hydroxybenzoate + Pyruvate  (cytosol)
   Genes: 1005460.3.4915_1.peg

17. Hydroxybenzoate octaprenyltransferase, EC 2.5.1.39
   4-hydroxybenzoate + all-trans-Octaprenyl diphosphate -> 3-Octaprenyl-4-hydroxybenzoate + Diphosphate  (cytosol)
   Genes: 1005460.3.4916_4.peg

18. Octaprenyl-hydroxybenzoate decarboxylase, EC 4.1.1.-
   3-Octaprenyl-4-hydroxybenzoate + H+ -> 2-Octaprenylphenol + CO2  (cytosol)
   Genes: 1005460.3.4701_6.peg

19. 2-Octaprenylphenol hydroxylase (anaerobic)
   2-Octaprenylphenol + 2 ATP + 3 H2O + NAD+ -> 2-Octaprenyl-6-hydroxyphenol + 2 ADP + 3 H+ + NADH + 2 phosphate  (cytosol)

20. 2 succinyl 6 hydroxy 2 4 cyclohexadiene 1 carboxylate synthase, EC 4.2.99.20, 2.2.1.9
   2-Oxoglutarate + H+ + Isochorismate <-> 2-Succinyl-6-hydroxy-2,4-cyclohexadiene-1-carboxylate + CO2 + Pyruvate  (cytosol)

21. O-succinylbenzoate-CoA synthase, EC 4.2.1.-
   2-Succinyl-6-hydroxy-2,4-cyclohexadiene-1-carboxylate -> H2O + o-Succinylbenzoate  (cytosol)
   Genes: 1005460.3.2936.peg

22. o-succinylbenzoate-CoA ligase, EC 6.2.1.26
   ATP + CoA + o-Succinylbenzoate -> AMP + Diphosphate + O-Succinylbenzoyl-CoA  (cytosol)
   Genes: 1005460.3.2935.peg

23. 1,4-dihydroxy-2-naphthoyl-CoA synthase
   H+ + O-Succinylbenzoyl-CoA -> 1,4-Dihydroxy-2-naphthoyl-CoA + H2O  (cytosol)
   Genes: BC58_RS11785

24. 1,4-dihydroxy-2-naphthoyl-CoA hydrolase
   1,4-Dihydroxy-2-naphthoyl-CoA + H2O -> CoA + 1,4-Dihydroxy-2-naphthoate + H+  (cytosol)
   Genes: 1005460.3.2146.peg

25. naphthoate synthase, EC 4.1.3.36
   O-Succinylbenzoyl-CoA -> CoA + 1,4-Dihydroxy-2-naphthoate  (cytosol)
   Genes: 1005460.3.2937.peg

26. isochorismate synthase, EC 5.4.99.6
   chorismate <-> Isochorismate  (cytosol)
   Genes: 1005460.3.671.peg or 1005460.3.2940.peg

27. 2-succinyl-5-enolpyruvyl-6-hydroxy-3-cyclohexene-1-carboxylic-acid synthase, EC 2.2.1.9
   2-Oxoglutarate + H+ + Isochorismate -> 2-Succinyl-5-enolpyruvyl-6-hydroxy-3-cyclohexene-1-carboxylate + CO2  (cytosol)
   Genes: 1005460.3.2939.peg

28. 2-succinyl-6-hydroxy-2,4-cyclohexadiene-1-carboxylate synthase, EC 4.2.99.20
   2-Succinyl-5-enolpyruvyl-6-hydroxy-3-cyclohexene-1-carboxylate -> 2-Succinyl-6-hydroxy-2,4-cyclohexadiene-1-carboxylate + Pyruvate  (cytosol)
   Genes: 1005460.3.2938.peg

Genes: 1005460.3.748_16.peg, 1005460.3.3642.peg, 1005460.3.4693.peg, 1005460.3.4915_1.peg, WP_001308187.1, 1005460.3.4800.peg, BC58_RS11785, 1005460.3.2902_11.peg, 1005460.3.4916_4.peg, 1005460.3.671.peg, 1005460.3.2940.peg, 1005460.3.2146.peg, 1005460.3.2937.peg, 1005460.3.4701_6.peg, 1005460.3.2939.peg, 1005460.3.2938.peg, 1005460.3.2935.peg, 1005460.3.2936.peg